allOutput (diCenzo-GC/S_meliloti_pSymA_swapping): Lipopolysaccharide biosynthesis
Organism: an organism or community that the file does not name
18 reactions and 8 genes.
The model file names no subsystems; reactions are grouped by the subsystem or pathway that their identifiers have in BiGG, VMH, KEGG or MetaCyc, so a group may be only a fragment of its pathway.

- H2O + Phosphoenolpyruvate + D-Arabinose5-phosphate → H+ + Phosphate + 3-Deoxy-D-manno-octulosonate8-phosphate in the cytosol. 2-Dehydro-3-deoxy-D-octonate-8-phosphate (EC 2.5.1.55, 4.1.2.16), encoded by smc01027 or (smc01027).
- H2O + 3-Deoxy-D-manno-octulosonate8-phosphate → H+ + Phosphate + KDO in the cytosol. 3-Deoxy-D-manno-octulosonate-8-phosphate 8-phosphohydrolase (EC 3.1.3.45), encoded by unknown gene.
- CTP + KDO → PPi + CMP-KDO in the cytosol. CTP:3-deoxy-D-manno-octulosonate cytidylyltransferase (EC 2.7.7.38), encoded by smc02898 or (smc02898).
- CMP-KDO + Lipid IV(A) → CMP + KDO-lipid IV(A) in the cytosol. 3-deoxy-D-manno-octulosonic acid transferase (EC 2.4.99.12), encoded by unknown gene.
- CMP-KDO + KDO-lipid IV(A) → CMP + kdo2-lipid iva in the cytosol. 3-deoxy-D-manno-octulosonic acid transferase (EC 2.4.99.13), encoded by unknown gene.
- kdo2-lipid iva + Dodecanoyl-ACP → ACP + Lauroyl-KDO2-lipid IV(A) in the cytosol. Endotoxin Synthesis (lauroyl transferase) (EC 2.3.1.-, 2.3.1.241), encoded by smc04268 or (smc04268).
- Myristoyl-ACP + Lauroyl-KDO2-lipid IV(A) → ACP + kdo2-lipid a in the cytosol. Endotoxin Synthesis (myristoyl transferase) (EC 2.3.1.-), encoded by unknown gene.
- Sedoheptulose7-phosphate → D-Glycero-D-manno-heptose7-phosphate in the cytosol. sedoheptulose 7-phosphate isomerase (EC 5.3.1.28), encoded by unknown gene.
- ATP + D-Glycero-D-manno-heptose7-phosphate → ADP + D-Glycero-D-manno-heptose1-7-bisphosphate in the cytosol. D-glycero-D-manno-heptose 7-phosphate kinase (EC 2.7.1.167), encoded by unknown gene.
- H2O + D-Glycero-D-manno-heptose1-7-bisphosphate → H+ + Phosphate + D-Glycero-D-manno-heptose1-phosphate in the cytosol. D-glycero-D-manno-heptose 1,7-bisphosphate phosphatase (EC 3.1.3.82), encoded by unknown gene.
- ATP + D-Glycero-D-manno-heptose1-phosphate → PPi + ADP-D-glycero-D-manno-heptose in the cytosol. D-glycero-D-manno-hepose 1-phosphate adenyltransferase (EC 2.7.7.70), encoded by unknown gene.
- ADP-D-glycero-D-manno-heptose → ADP-L-glycero-D-manno-heptose in the cytosol. ADP-D-glycero-D-manno-heptose 6-epimerase (EC 5.1.3.20), encoded by unknown gene.
- UDP-N-acetylglucosamine + HMA → UDP-3-O-(beta-hydroxymyristoyl)-N-acetylglucosamine + ACP in the cytosol. 3 Hydroxytetradecanoly acyl carrier protein UDP N acetyl (EC 2.3.1.129), encoded by smc02091 or (smc02091).
- H2O + UDP-3-O-(beta-hydroxymyristoyl)-N-acetylglucosamine ⇌ Acetate + UDP-3-O-(beta-hydroxymyristoyl)-D-glucosamine in the cytosol. UDP-3-O-acetylglucosamine deacetylase (EC 3.5.1.108), encoded by smc01875 or (smc01875).
- UDP-3-O-(beta-hydroxymyristoyl)-D-glucosamine + HMA → H+ + UDP-2,3-bis(3-hydroxytetradecanoyl)glucosamine + ACP in the cytosol. UDP-3-O-(3-hydroxymyristoyl)glucosamine acyltransferase (EC 2.3.1.191), encoded by smc02093 or (smc02093).
- H2O + UDP-2,3-bis(3-hydroxytetradecanoyl)glucosamine → UMP + Lipid X in the cytosol. UDP-2,3-bis(3-hydroxytetradecanoyl)glucosamine diphosphatase (EC 3.6.1.54), encoded by unknown gene.
- UDP-2,3-bis(3-hydroxytetradecanoyl)glucosamine + Lipid X ⇌ UDP + Lipid A disaccharide in the cytosol. UDP-2,3-bis(3-hydroxytetradecanoyl)-beta-D-glucosamine:2,3-bis-(3- (EC 2.4.1.182), encoded by smc02089 or (smc02089).
- ATP + Lipid A disaccharide ⇌ ADP + Lipid IV(A) in the cytosol. ATP:2,3,2',3'-tetrakis(3-hydroxytetradecanoyl)-D-glucosaminyl-beta- (EC 2.7.1.130), encoded by smc00892 or (smc00892).